A KEGG organism pathway
Organism: Pseudomonas simiae PICF7 (Prokaryotes > Bacteria > other Gammaproteobacteria > Pseudomonas)
Projected from a reference pathway through KEGG orthologs, so not all of it need apply to this organism.
Only part of this genome's gene assignments is listed here.

## Reactions
  3-[(3aS,4S,5R,7aS)-5-Hydroxy-7a-methyl-1-oxooctahydro-1H-inden-4-yl]-3-oxopropanoyl-CoA => Acetyl-CoA + (3aS,4S,5R,7aS)-5-Hydroxy-7a-methyl-1-oxooctahydro-1H-indene-4-carboxyl-CoA. 3-[(3aS,4S,5R,7aS)-5-Hydroxy-7a-methyl-1-oxooctahydro-1H-inden-4-yl]-3-oxopropanoyl-CoA + CoA <=> (3aS,4S,5R,7aS)-5-Hydroxy-7a-methyl-1-oxooctahydro-1H-indene-4-carboxyl-CoA + Acetyl-CoA (R13479, EC 2.3.1.16). Catalysed by acetyl-CoA acyltransferase: PFLUOLIPICF717125.
  9-Carboxy-6-methyl-3,7-dioxononanoyl-CoA => Acetyl-CoA + 7-Carboxy-4-methyl-5-oxoheptanoyl-CoA. 9-Carboxy-6-methyl-3,7-dioxononanoyl-CoA + CoA <=> 7-Carboxy-4-methyl-5-oxoheptanoyl-CoA + Acetyl-CoA (R13483, EC 2.3.1.16). Catalysed by acetyl-CoA acyltransferase: PFLUOLIPICF717125.
  (25R)-3-Oxocholest-4-en-26-oyl-CoA <=> (25S)-3-Oxocholest-4-en-26-oyl-CoA (R13462, EC 5.1.99.4). Catalysed by alpha-methylacyl-CoA racemase: PFLUOLIPICF720185.
  3,24-Dioxocholest-4-en-26-oyl-CoA => Propanoyl-CoA + 3-Oxochol-4-en-24-oyl-CoA. 3,24-Dioxocholest-4-en-26-oyl-CoA + CoA <=> 3-Oxochol-4-en-24-oyl-CoA + Propanoyl-CoA (R13467, EC 2.3.1.16). Catalysed by acetyl-CoA acyltransferase: PFLUOLIPICF717125.
  3,22-Dioxochol-4-en-24-oyl-CoA => Acetyl-CoA + 3-Oxopregnene-20-carboxyl-CoA. 3,22-Dioxochol-4-en-24-oyl-CoA + CoA <=> 3-Oxopregnene-20-carboxyl-CoA + Acetyl-CoA (R13471, EC 2.3.1.16). Catalysed by acetyl-CoA acyltransferase: PFLUOLIPICF717125.

This pathway is Steroid degradation - Pseudomonas simiae PICF7.
KEGG pathway pff00984
Class: Metabolism > Xenobiotics biodegradation and metabolism
